One subsystem of output (mishakula-group/BioEMMA_article), a genome-scale metabolic model of an organism or community that the file does not name: 35 reactions and 10 genes.

reaction | equation | compartment | EC | gene rule | PMID
Ethanol:NAD+ oxidoreductase | NAD + Ethanol ⇌ H+ + NADH + Acetaldehyde | cytosol | 1.1.1.1 | GJPNBCKF_01519 or GJPNBCKF_03868 | -
Glycerol:NAD+ oxidoreductase | NAD + Glycerol ⇌ H+ + NADH + D-Glyceraldehyde | cytosol | 1.1.1.1 | GJPNBCKF_00207 or GJPNBCKF_01519 or GJPNBCKF_03512 or GJPNBCKF_03868 | -
Retinol:NAD+ oxidoreductase | NAD + Retinol ⇌ H+ + NADH + Retinal | cytosol | 1.1.1.1 | GJPNBCKF_01519 or GJPNBCKF_02563 or GJPNBCKF_03868 | -
Tryptamine:oxygen oxidoreductase(deaminating)(flavin-containing) | H2O + O2 + Tryptamine → H2O2 + NH3 + Indoleacetaldehyde | cytosol | 1.4.3.21, 1.4.3.4, 1.4.3.9 | GJPNBCKF_03318 or GJPNBCKF_03978 | -
Propane-1,3-diol:NAD+ 1-oxidoreductase | H+ + NADH + Propanal ⇌ NAD + Optal | cytosol | 1.1.1.1 | GJPNBCKF_00851 or GJPNBCKF_01169 or GJPNBCKF_01519 or GJPNBCKF_03040 or GJPNBCKF_03868 | -
Tyramine:oxygen oxidoreductase(deaminating)(flavin-containing) | H2O + O2 + Tyramine → H2O2 + NH3 + 4-Hydroxyphenylacetaldehyde | cytosol | 1.4.3.21, 1.4.3.4, 1.4.3.9 | GJPNBCKF_03318 or GJPNBCKF_03978 | -
4-Hydroxyphenylethanol:NAD+ oxidoreductase | NAD + Tyrosol ⇌ H+ + NADH + 4-Hydroxyphenylacetaldehyde | cytosol | 1.1.1.1 | GJPNBCKF_01519 or GJPNBCKF_03868 | -
Aminoacetone:oxygen oxidoreductase(deaminating)(flavin-containing) | H2O + O2 + Aminoacetone → H2O2 + NH3 + 2-Oxopropanal | cytosol | 1.4.3.21, 1.4.3.4, 1.4.3.9 | GJPNBCKF_03318 or GJPNBCKF_03978 | -
4-[(1R)-2-Amino-1-hydroxyethyl]-1,2-benzenediol:oxygen oxidoreductase(deaminating)(flavin-containing) | H2O + O2 + Arterenol → H2O2 + NH3 + 3,4-Dihydroxymandelaldehyde | cytosol | 1.4.3.21, 1.4.3.4, 1.4.3.9 | GJPNBCKF_03318 or GJPNBCKF_03978 | -
3,4-Dihydroxyphenylethyleneglycol:NAD+ oxidoreductase | NAD + 3,4-Dihydroxyphenylethyleneglycol ⇌ H+ + NADH + 3,4-Dihydroxymandelaldehyde | cytosol | 1.1.1.1 | GJPNBCKF_01519 or GJPNBCKF_03868 | -
Phenylethylalcohol:NAD+ oxidoreductase | NAD + 2-phenylethanol ⇌ H+ + NADH + alpha-Tolualdehyde | cytosol | 1.1.1.1 | GJPNBCKF_01519 or GJPNBCKF_03868 | -
Phenethylamine:oxygen oxidoreductase (deaminating) | H2O + O2 + Phenethylamine → H2O2 + NH3 + alpha-Tolualdehyde | cytosol | 1.4.3.21, 1.4.3.4, 1.4.3.9 | GJPNBCKF_03318 or GJPNBCKF_03978 | -
5-Hydroxytryptamine:oxygen oxidoreductase(deaminating)(flavin-containing) | H2O + O2 + Serotonin → H2O2 + NH3 + 5-Hydroxyindoleacetaldehyde | cytosol | 1.4.3.21, 1.4.3.4, 1.4.3.9 | GJPNBCKF_03318 or GJPNBCKF_03978 | -
4-[(1R)-1-Hydroxy-2-(methylamino)ethyl]-1,2-benzenediol:oxygen oxidoreductase(deaminating)(flavin-containing) | H2O + O2 + L-Adrenaline → H2O2 + 3,4-Dihydroxymandelaldehyde + Methanamine | cytosol | 1.4.3.21, 1.4.3.4, 1.4.3.9 | GJPNBCKF_03318 or GJPNBCKF_03978 | -
N-Acetylputrescine:oxygen oxidoreductase(deaminating)(flavin-containing) | H2O + O2 + N-Acetylputrescine → H2O2 + NH3 + N4-Acetylaminobutanal | cytosol | 1.4.3.21, 1.4.3.4, 1.4.3.9 | GJPNBCKF_03318 or GJPNBCKF_03978 | -
4-(2-Aminoethyl)-1,2-benzenediol:oxygen oxidoreductase(deaminating)(flavin-containing) | H2O + O2 + Dopamine → H2O2 + NH3 + Protocatechuatealdehyde | cytosol | 1.4.3.21, 1.4.3.4, 1.4.3.9 | GJPNBCKF_03318 or GJPNBCKF_03978 | -
N-Methylhistamine:oxygen oxidoreductase (deaminating) (copper-containing) | H2O + O2 + 3-Methylhistamine → H2O2 + NH3 + Methylimidazoleacetaldehyde | cytosol | 1.4.3.21, 1.4.3.4, 1.4.3.9 | GJPNBCKF_03318 or GJPNBCKF_03978 | -
rxn03282 | NAD + 5beta-Cholestane-3alpha,7alpha,26-triol ⇌ H+ + NADH + 3alpha,7alpha-Dihydroxy-5beta-cholestan-26-al | cytosol | 1.1.1.1 | GJPNBCKF_01519 or GJPNBCKF_03868 | -
3-Methoxytyramine:oxygen oxidoreductase (deaminating) (copper-containing) | H2O + O2 + 3-Methoxytyramine → H2O2 + NH3 + 3-Methoxy-4-hydroxyphenylacetaldehyde | cytosol | 1.4.3.21, 1.4.3.4, 1.4.3.9 | GJPNBCKF_03318 or GJPNBCKF_03978 | -
L-Normetanephrine:oxygen oxidoreductase (deaminating) (copper-containing) | H2O + O2 + L-Normetanephrine → H2O2 + NH3 + 3-Methoxy-4-hydroxyphenylglycolaldehyde | cytosol | 1.4.3.21, 1.4.3.4, 1.4.3.9 | GJPNBCKF_03318 or GJPNBCKF_03978 | -
L-Metanephrine:oxygen oxidoreductase (deaminating) (flavin-containing) | H2O + O2 + L-Metanephrine → H2O2 + Methanamine + 3-Methoxy-4-hydroxyphenylglycolaldehyde | cytosol | 1.4.3.21, 1.4.3.4, 1.4.3.9 | GJPNBCKF_03318 or GJPNBCKF_03978 | -
3-Hydroxykynurenamine:oxygen oxidoreductase(deaminating)(flavin-containing) | O2 + 3-Hydroxykynurenamine → H2O2 + NH3 + Quinoline-4,8-diol | cytosol | 1.4.3.21, 1.4.3.4, 1.4.3.9 | GJPNBCKF_03318 or GJPNBCKF_03978 | -
5-Hydroxykynurenamine:oxygen oxidoreductase(deaminating)(flavin-containing) | O2 + 5-Hydroxykynurenamine → H2O2 + NH3 + Quinoline-4,6-diol | cytosol | 1.4.3.21, 1.4.3.4, 1.4.3.9 | GJPNBCKF_03318 or GJPNBCKF_03978 | -
3-Methylbutanol:NAD(P) oxidoreductase | NAD + Isoamyl alcohol ⇌ H+ + NADH + 3-Methylbutanal | cytosol | 1.1.1.1 | GJPNBCKF_01519 or GJPNBCKF_03868 | -
1-hydroxymethylnaphthalene:NAD+ oxidoreductase | NAD + 1-Naphthalenemethanol ⇌ H+ + NADH + 1-Naphthaldehyde | cytosol | 1.1.1.1 | GJPNBCKF_01519 or GJPNBCKF_03868 | -
(2-naphthyl)methanol:NAD+ oxidoreductase | NAD + (2-Naphthyl)methanol ⇌ H+ + NADH + 2-Naphthaldehyde | cytosol | 1.1.1.1 | GJPNBCKF_01519 or GJPNBCKF_03868 | -
Trichloroethanol:NAD+ oxidoreductase | H+ + NADH + Chloral hydrate → H2O + NAD + Trichloroethanol | cytosol | 1.1.1.1 | GJPNBCKF_01519 or GJPNBCKF_03868 | -
alcophosphamide:NAD+ oxidoreductase | H+ + NADH + Aldophosphamide ⇌ NAD + Alcophosphamide | cytosol | 1.1.1.1 | GJPNBCKF_01519 or GJPNBCKF_03868 | -
2-phenyl-1,3-propanediol monocarbamate:NAD+ oxidoreductase | NAD + 2-Phenyl-1,3-propanediol monocarbamate ⇌ H+ + NADH + 3-Carbamoyl-2-phenylpropionaldehyde | cytosol | 1.1.1.1 | GJPNBCKF_01519 or GJPNBCKF_03868 | -
4-hydroxy-5-phenyltetrahydro-1,3-oxazin-2-one:NAD+ oxidoreductase | NAD + 4-Hydroxy-5-phenyltetrahydro-1,3-oxazin-2-one ⇌ H+ + NADH + 5-Phenyl-1,3-oxazinane-2,4-dione | cytosol | 1.1.1.1 | GJPNBCKF_01519 or GJPNBCKF_03868 | -
didemethylcitalopram:oxygen oxidoreductase(deaminating)(flavin-containing) | H2O + O2 + Didemethylcitalopram → H2O2 + NH3 + Citalopram aldehyde | cytosol | 1.4.3.21, 1.4.3.4, 1.4.3.9 | GJPNBCKF_03318 or GJPNBCKF_03978 | -
Citalopram:oxygen oxidoreductase(deaminating)(flavin-containing) | H2O + O2 + Citalopram → H2O2 + Citalopram aldehyde + (CH3)2NH | cytosol | 1.4.3.21, 1.4.3.4, 1.4.3.9 | GJPNBCKF_03318 or GJPNBCKF_03978 | -
Demethylcitalopram:oxygen oxidoreductase(deaminating)(flavin-containing) | H2O + O2 + Demethylcitalopram → H2O2 + Methanamine + Citalopram aldehyde | cytosol | 1.4.3.21, 1.4.3.4, 1.4.3.9 | GJPNBCKF_03318 or GJPNBCKF_03978 | -
trans-3-Chloro-2-propene-1-ol:NAD+ oxidoreductase | NAD + trans-3-Chloro-2-propene-1-ol ⇌ H+ + NADH + 3-Chloroallyl aldehyde | cytosol | 1.1.1.1 | GJPNBCKF_01519 or GJPNBCKF_03868 | -
cis-3-Chloro-2-propene-1-ol:NAD+ oxidoreductase | NAD + cis-3-Chloro-2-propene-1-ol ⇌ H+ + NADH + cis-3-Chloroallyl aldehyde | cytosol | 1.1.1.1 | GJPNBCKF_01519 or GJPNBCKF_03868 | -

Subsystem: salidroside biosynthesis